Inorganic Ion Transport and Metabolism in an organism or community that the file does not name
Subsystem of LF_bin_7_pep (JianfengLiu1/Biohydrogen_GEMs_iMeta), a genome-scale metabolic model of an organism or community that the file does not name. It holds 10 reactions and 8 genes.
The model file names no subsystems; reactions are grouped by the subsystem or pathway that their identifiers have in BiGG, VMH, KEGG or MetaCyc, so a group may be only a fragment of its pathway.

1. Cadmium (+2) transport in via permease (no H+) (CD2tpp)
   Cadmium [periplasm] → Cadmium [cytosol]

2. Iron (II) transport via ABC system (periplasm) (FE2abcpp)
   ATP [cytosol] + Fe2+ [periplasm] + H2O [cytosol] → ADP [cytosol] + Fe2+ [cytosol] + H+ [cytosol] + Phosphate [cytosol]
   Genes: LF_bin_7_GM000893

3. Hydrogen sulfide oxidation (H2SO)
   Hydrogen sulfide + 2 O2 → 2 H+ + Sulfate  (cytosol)
   Genes: none (spontaneous)

4. Ammonia reversible transport (periplasm) (NH4tpp)
   Ammonium [periplasm] ⇌ Ammonium [cytosol]
   Genes: none (spontaneous)

5. O2 transport via diffusion (periplasm) (O2tpp)
   O2 [periplasm] ⇌ O2 [cytosol]
   Genes: none (spontaneous)

6. Phosphate transport via ABC system (uptake, periplasm) (PIuabcpp), EC 3.6.3.27
   ATP [cytosol] + H2O [cytosol] + Phosphate [periplasm] → ADP [cytosol] + H+ [cytosol] + 2 Phosphate [cytosol]
   Genes: LF_bin_7_GM001239

7. Potassium transport in via proton symport (periplasm) (Kt2pp)
   H+ [periplasm] + Potassium [periplasm] → H+ [cytosol] + Potassium [cytosol]
   Genes: LF_bin_7_GM001333 and LF_bin_7_GM001334

8. Potassium transport out via proton antiport (periplasm) (Kt3pp)
   H+ [periplasm] + Potassium [cytosol] → H+ [cytosol] + Potassium [periplasm]

9. Zinc (Zn+2) ABC transporter, efflux (periplasm) (ZN2abcpp), EC 3.6.3.5
   ATP [cytosol] + H2O [cytosol] + Zinc [cytosol] → ADP [cytosol] + H+ [cytosol] + Phosphate [cytosol] + Zinc [periplasm]
   Genes: LF_bin_7_GM000204

10. Zinc (Zn+2) transport via ABC system (periplasm) (ZNabcpp), EC 3.6.3.5
   ATP [cytosol] + H2O [cytosol] + Zinc [periplasm] → ADP [cytosol] + H+ [cytosol] + Phosphate [cytosol] + Zinc [cytosol]
   Genes: LF_bin_7_GM000006 or LF_bin_7_GM001560 or (LF_bin_7_GM001559 and LF_bin_7_GM001560)